1206745.3 (emmamglass/PATHGENN): Nitrogen metabolism
Organism: Helicobacter cinaedi CCUG 18818 = ATCC BAA-847
5 reactions and 14 genes.
The model file names no subsystems; reactions are grouped by the subsystem or pathway that their identifiers have in BiGG, VMH, KEGG or MetaCyc, so a group may be only a fragment of its pathway.
The model names genes by KEGG entries, such as hcp:HCN_1768. These are probably homologs, not this organism's own genes.

1. ATP:carbamate phosphotransferase (rxn01016_c), EC 2.7.2.2
   Carbamate + ATP ⇌ ADP + Carbamoylphosphate  (cytosol)
   Genes: hcp:HCN_1768 or hcb:HCBAA847_0892 or hcp:HCN_1082 or cll:CONCH_0305 or fgg:FSB75_02895 or hcb:HCBAA847_0816 or haxi:HAALTHF_04080n

2. ammonia:ferricytochrome-c oxidoreductase (rxn03978_c), EC 1.7.2.2
   2 H2O + NH3 + 6 Cytochrome c3+ ⇌ 7 H+ + Nitrite + 6 Cytochrome c2+  (cytosol)
   Genes: hcb:HCBAA847_0635 or hcb:HCBAA847_0636

3. ammonium-hydroxide:NADP+ oxidoreductase (rxn14028_c), EC 1.7.1.4
   3 NADH + 4 H+ + Nitrite → NH4OH + H2O + 3 NAD  (cytosol)
   Genes: cah:CAETHG_3003

4. ethylnitronate:oxygen 2-oxidoreductase (nitrite-forming) (rxn14250_c), EC 1.13.12.16
   Ethylnitronate + O2 + H+ + FMNH2 ⇌ H2O + FMN + Acetaldehyde + Nitrite  (cytosol)
   Genes: hcp:HCN_0350

5. reduced ferredoxin:dinitrogen oxidoreductase (ATP-hydrolysing) (rxn06874_c), EC 1.18.6.1
   N2 + 16 H2O + 16 ATP + 8 Reducedferredoxin ⇌ 16 ADP + 16 Phosphate + 2 NH3 + 6 H+ + 8 Oxidizedferredoxin + H2  (cytosol)
   Genes: geo:Geob_2455 or rhm:B5V46_06785 or fpla:A4U99_06700

Genes: hcp:HCN_1768, hcb:HCBAA847_0892, hcp:HCN_1082, cll:CONCH_0305, fgg:FSB75_02895, hcb:HCBAA847_0816, haxi:HAALTHF_04080n, hcb:HCBAA847_0635, hcb:HCBAA847_0636, geo:Geob_2455, rhm:B5V46_06785, fpla:A4U99_06700, cah:CAETHG_3003, hcp:HCN_0350